One subsystem of AGORA2 Helicobacter pylori R037c, a genome-scale metabolic model of Helicobacter pylori R037c, version 2.01: 12 reactions and 13 genes.
Reactions are grouped by the subsystem they have in other AGORA2 strains.

1. Erythrose 4-phosphate dehydrogenase, EC 1.2.1.72
   D-Erythrose 4-phosphate + H2O + NAD+ <-> 4-Phospho-D-erythronate + 2 H+ + NADH  (cytoplasm)
   Genes: 1145114.3.1180.peg or 1145114.3.1591.peg

2. Erythronate 4-phosphate (4per) dehydrogenase, EC 1.1.1.290
   4-Phospho-D-erythronate + NAD+ <-> H+ + NADH + 2-Oxo-3-hydroxy-4-phosphobutanoate  (cytoplasm)
   Genes: 1145114.3.1285_4.peg or 1145114.3.324_4.peg

3. O-Phospho-4-hydroxy-L-threonine:2-oxoglutarate aminotransferase, EC 2.6.1.52
   L-glutamate + 2-Oxo-3-hydroxy-4-phosphobutanoate <-> 2-Oxoglutarate + O-Phospho-4-hydroxy-L-threonine  (cytoplasm)
   Genes: 1145114.3.990.peg

4. 4-Hydroxy-L-threonine synthase, EC 4.2.3.1
   H2O + O-Phospho-4-hydroxy-L-threonine -> 4-Hydroxy-L-threonine + phosphate  (cytoplasm)
   Genes: OUK_RS03895 or WP_001117309.1

5. NAD-dependent threonine 4-phosphate dehydrogenase, EC 1.1.1.262
   NAD+ + O-Phospho-4-hydroxy-L-threonine <-> 2-Amino-3-oxo-4-phosphonooxybutyrate + H+ + NADH  (cytoplasm)
   Genes: 1145114.3.212_6.peg

6. 4-hydroxythreonine-4-phosphate dehydrogenase, EC 1.1.1.262
   2-Amino-3-oxo-4-phosphonooxybutyrate + H+ -> 3-Amino-2-oxopropyl phosphate + CO2  (cytoplasm)
   Genes: OUK_RS03355 or WP_001075026.1

7. pyridoxine 5-phosphate synthase, EC 2.6.99.2
   3-Amino-2-oxopropyl phosphate + 1-deoxy-D-xylulose 5-phosphate -> 2 H2O + H+ + Pyridoxine 5-phosphate + phosphate  (cytoplasm)
   Genes: 1145114.3.211.peg

8. 4-(phosphonooxy)threonine:NAD oxidoreductase
   NAD+ + O-Phospho-4-hydroxy-L-threonine <-> 3-Amino-2-oxopropyl phosphate + CO2 + NADH  (cytoplasm)
   Genes: WP_001075026.1 or OUK_RS03355

9. Pyridoxine biosynthesis glutamine amidotransferase, EC 2.4.2.-
   Glyceraldehyde 3-phosphate + L-glutamine + D-ribulose 5-phosphate(2-) -> L-glutamate + 3 H2O + H+ + phosphate + Pyridoxal 5-phosphate  (cytoplasm)

10. Pyridoxamine Kinase, EC 2.7.1.35
   ATP + Pyridoxamine -> ADP + H+ + Pyridoxamine 5-phosphate  (cytoplasm)
   Genes: OUK_RS05330 or WP_000261704.1

11. Pyridoxal Kinase, EC 2.7.1.35
   ATP + Pyridoxal -> ADP + H+ + Pyridoxal 5-phosphate  (cytoplasm)
   Genes: WP_000261704.1 or OUK_RS05330

12. Pyridoxine Kinase, EC 2.7.1.35
   ATP + Pyridoxine -> ADP + H+ + Pyridoxine 5-phosphate  (cytoplasm)
   Genes: OUK_RS05330 or WP_000261704.1

Subsystem: Vitamin B6 metabolism